P1_B7 (Mvgnu/glyclact): Nucleotide Metabolism
Organism: an organism or community that the file does not name
6 reactions and 3 genes.
The model file names no subsystems; reactions are grouped by the subsystem or pathway that their identifiers have in BiGG, VMH, KEGG or MetaCyc, so a group may be only a fragment of its pathway.

- ATP + Ammonium + UTP → ADP + CTP + 2 H+ + Phosphate in the cytosol. CTP synthase  NH3 (EC 6.3.4.2), encoded by OAECIDCC_01282.
- ATP + Deoxyribose → 2-Deoxy-D-ribose 5-phosphate + ADP + H+ in the cytosol. Deoxyribokinase, encoded by OAECIDCC_00514.
- 5-Methylcytosine + H2O + H+ → Ammonium + Thymine in the cytosol. 5-Methylcytosine aminohydrolase (EC 3.5.4.1), encoded by OAECIDCC_02259.
- Deoxyadenosine + Phosphate ⇌ 2-Deoxy-D-ribose 1-phosphate + Adenine in the cytosol. Purine-nucleoside phosphorylase (Deoxyadenosine), no gene assigned.
- Deoxyguanosine + Phosphate ⇌ 2-Deoxy-D-ribose 1-phosphate + Guanine in the cytosol. Purine-nucleoside phosphorylase (Deoxyguanosine), no gene assigned.
- Deoxyinosine + Phosphate ⇌ 2-Deoxy-D-ribose 1-phosphate + Hypoxanthine in the cytosol. Purine-nucleoside phosphorylase (Deoxyinosine), no gene assigned.

Genes: OAECIDCC_01282, OAECIDCC_00514, OAECIDCC_02259